Path2Models BMID000000140322: Lysine biosynthesis
Organism: Salmonella enteritidis PT4 (strain P125109)
16 reactions and 27 genes.
The model assigns no subsystems; reactions are grouped by the KEGG pathway of their KEGG reaction, so a group may be only a fragment of its pathway. Arrows are two-way because the pipeline did not curate directions.

1. ATP:L-aspartate 4-phosphotransferase (MNXR861_i), EC 2.7.2.4
   ATP + L-aspartate(1-) ⇌ 4-phosphonato-L-aspartic acid(2-) + ADP  (intracellular)
   Genes: SEN0001 or SEN3891 or SEN3986 or MetaCyc_GH9O_1_MONOMER or MetaCyc_GH9O_5072_MONOMER or MetaCyc_GH9O_5187_MONOMER
   KEGG R00480

2. L-Aspartate-4-semialdehyde:NADP+ oxidoreductase (phosphorylating) (MNXR832_i), EC 1.2.1.11
   H(+) + 4-phosphonato-L-aspartic acid(2-) + NADPH ⇌ L-aspartate 4-semialdehyde + NADP(+) + phosphate  (intracellular)
   Genes: SEN3363 or MetaCyc_GH9O_4384_MONOMER
   KEGG R02291

3. L-Homoserine:NAD+ oxidoreductase (MNXR3044_i), EC 1.1.1.3
   H(+) + NADH(2-) + L-aspartate 4-semialdehyde ⇌ L-homoserine zwitterion + NAD(+)  (intracellular)
   Genes: SEN0001 or SEN3891
   KEGG R01773

4. L-homoserine:NADP+ oxidoreductase (MNXR3045_i), EC 1.1.1.3
   H(+) + L-aspartate 4-semialdehyde + NADPH ⇌ L-homoserine zwitterion + NADP(+)  (intracellular)
   Genes: SEN0001 or SEN3891 or MetaCyc_GH9O_1_MONOMER or MetaCyc_GH9O_5072_MONOMER
   KEGG R01775

5. 2,3,4,5-Tetrahydrodipicolinate:NADP+ oxidoreductase (MNXR1556_i), EC 1.3.1.26
   H(+) + NADPH + (S)-2,3-dihydrodipicolinate ⇌ (S)-2,3,4,5-tetrahydrodipicolinate(2-) + NADP(+)  (intracellular)
   Genes: SEN0065
   KEGG R04199

6. 2,3,4,5-Tetrahydrodipicolinate:NAD+ oxidoreductase (MNXR15595_i), EC 1.3.1.26
   H(+) + NADH(2-) + (S)-2,3-dihydrodipicolinate ⇌ (S)-2,3,4,5-tetrahydrodipicolinate(2-) + NAD(+)  (intracellular)
   Genes: SEN0065
   KEGG R04198

7. Succinyl-CoA:2,3,4,5-tetrahydropyridine-2,6-dicarboxylate N-succinyltransferase (MNXR5036_i), EC 2.3.1.117
   H2O + (S)-2,3,4,5-tetrahydrodipicolinate(2-) + succinyl-CoA(5-) ⇌ CoA + L-2-succinylamino-6-oxoheptanedioate(3-)  (intracellular)
   Genes: SEN0219
   KEGG R04365

8. N-Succinyl-L-2,6-diaminoheptanedioate:2-oxoglutarate amino-transferase (MNXR32377_i), EC 2.6.1.17
   L-2-succinylamino-6-oxoheptanedioate(3-) + L-glutamate ⇌ N-(3-carboxylatopropionyl)-LL-2,6-diaminopimelate(2-) + 2-oxoglutarate  (intracellular)
   Genes: SEN3295 or MetaCyc_GH9O_4303_MONOMER
   KEGG R04475

9. N-Succinyl-LL-2,6-diaminoheptanedioate amidohydrolase (MNXR4792_i), EC 3.5.1.18
   succinate(2-) + (2S,6S)-2,6-diaminopimelic acid dizwitterion ⇌ N-(3-carboxylatopropionyl)-LL-2,6-diaminopimelate(2-) + H2O  (intracellular)
   Genes: SEN2462 or MetaCyc_GH9O_464_MONOMER
   KEGG R02734

10. R04336 (MNXR15641_i), EC 3.5.99.-
   H(+) + H2O + (S)-2,3,4,5-tetrahydrodipicolinate(2-) ⇌ (S)-2-amino-6-oxopimelate  (intracellular)
   KEGG R04336

11. L-aspartate-4-semialdehyde hydro-lyase [adding pyruvate and cyclizing; (2S,4S)-4-hydroxy-2,3,4,5-tetrahydrodipicolinate-forming] (MNXR61396_i), EC 4.3.3.-, 4.3.3.7
   pyruvate + L-aspartate 4-semialdehyde ⇌ H(+) + H2O + (4S)-4-hydroxy-2,3,4,5-tetrahydro-(2S)-dipicolinate  (intracellular)
   Genes: SEN2468 or SEN3356 or MetaCyc_GH9O_458_MONOMER
   KEGG R10147

12. UDP-N-acetylmuramoyl-L-alanyl-D-glutamyl-meso-2,6-diaminoheptanedioate:D-alanyl-D-alanine ligase(ADP-forming) (MNXR5251_i), EC 6.3.2.10, 6.3.2.15
   H(+) + UDP-N-acetylmuramoyl-L-alanyl-D-glutamyl-6-carboxy-L-lysyl-D-alanyl-D-alanine + ADP + phosphate ⇌ UDP-N-acetylmuramoyl-L-alanyl-D-gamma-glutamyl-meso-2,6-diaminoheptanedioate(4-) + ATP + D-alanyl-D-alanine  (intracellular)
   Genes: SEN0125 or MetaCyc_GH9O_157_MONOMER
   KEGG R04617

13. UDP-N-acetylmuramoyl-L-alanyl-D-glutamate:(L)-meso-2,6-diaminoheptanedioate gamma-ligase (ADP-forming) (MNXR5186_i), EC 6.3.2.13
   H(+) + UDP-N-acetylmuramoyl-L-alanyl-D-gamma-glutamyl-meso-2,6-diaminoheptanedioate(4-) + ADP + phosphate ⇌ ATP + meso-2,6-diaminopimelic acid dizwitterion + UDP-N-acetylmuramoyl-L-alanyl-D-glutamate(4-)  (intracellular)
   Genes: SEN0124 or MetaCyc_GH9O_156_MONOMER
   KEGG R02788

14. LL-2,6-Diaminoheptanedioate 2-epimerase (MNXR1432_i), EC 5.1.1.7
   (2S,6S)-2,6-diaminopimelic acid dizwitterion ⇌ meso-2,6-diaminopimelic acid dizwitterion  (intracellular)
   Genes: SEN3744 or MetaCyc_GH9O_4889_MONOMER
   KEGG R02735

15. meso-2,6-diaminoheptanedioate carboxy-lyase (L-lysine-forming) (MNXR1430_i), EC 4.1.1.20
   H(+) + meso-2,6-diaminopimelic acid dizwitterion ⇌ CO(2) + L-lysinium(1+)  (intracellular)
   Genes: SEN2342 or SEN2856 or MetaCyc_GH9O_3742_MONOMER
   KEGG R00451

16. 2-Hydroxybutane-1,2,4-tricarboxylate hydro-lyase (MNXR3441_i), EC 4.2.1.114, 4.2.1.36, 4.2.1.79
   H2O + but-1-ene-1,2,4-tricarboxylate ⇌ (2R)-homocitrate  (intracellular)
   Genes: SEN1321
   KEGG R03444